Fatty acid oxidation in Mus musculus (part 18 of 19)
Subsystem of Mus musculus (SchroederLabWSU/ecMMU1868-TPS), a genome-scale metabolic model of Mus musculus. It holds 2837 reactions and 84 genes.

reaction | equation | compartment | EC | gene rule | PMID
Enoyl Coenzyme A Hydratase | 10Z,13Z,16Z,19Z-Docosatetraenoyl Coenzyme A [mitochondrion] + 10 CoA [mitochondrion] + 6 FAD [mitochondrion] + 10 H2O [mitochondrion] + 10 NAD+ [mitochondrion] + 47.3706 prot_Q8BJT5 [cytoplasm] -> 11 Acetyl Coenzyme A [mitochondrion] + 6 FADH2 [mitochondrion] + 10 H+ [mitochondrion] + 10 NADH [mitochondrion] | several | - | Acadm | -
Enoyl Coenzyme A Hydratase | 10Z,13Z,16Z,19Z-Docosatetraenoyl Coenzyme A [mitochondrion] + 10 CoA [mitochondrion] + 6 FAD [mitochondrion] + 10 H2O [mitochondrion] + 10 NAD+ [mitochondrion] + 0.00154275 prot_Q8BH95 [cytoplasm] -> 11 Acetyl Coenzyme A [mitochondrion] + 6 FADH2 [mitochondrion] + 10 H+ [mitochondrion] + 10 NADH [mitochondrion] | several | - | Echs1 | -
Enoyl Coenzyme A Hydratase | 10Z,13Z,16Z,19Z-Docosatetraenoyl Coenzyme A [mitochondrion] + 10 CoA [mitochondrion] + 6 FAD [mitochondrion] + 10 H2O [mitochondrion] + 10 NAD+ [mitochondrion] + 0.54371 prot_A0A0G2JER1 [cytoplasm] -> 11 Acetyl Coenzyme A [mitochondrion] + 6 FADH2 [mitochondrion] + 10 H+ [mitochondrion] + 10 NADH [mitochondrion] | several | - | Hadhb | -
Enoyl Coenzyme A Hydratase | 10Z,13Z,16Z,19Z-Docosatetraenoyl Coenzyme A [mitochondrion] + 10 CoA [mitochondrion] + 6 FAD [mitochondrion] + 10 H2O [mitochondrion] + 10 NAD+ [mitochondrion] + 0.00526876 prot_Q61425 [cytoplasm] -> 11 Acetyl Coenzyme A [mitochondrion] + 6 FADH2 [mitochondrion] + 10 H+ [mitochondrion] + 10 NADH [mitochondrion] | several | - | Hadh | -
Transport of Isovaleryl-CoA from mitochondria into cytosol | Isovaleryl Coenzyme A [mitochondrion] + 0.0049132 prot_D3Z563 [cytoplasm] -> Isovaleryl Coenzyme A [cytoplasm] | several | - | Dbi | -
Lecithin-cholesterol acyltransferase | Cholesterol [extracellular] + 0.0001 Phosphatidylcholine [extracellular] + 3.14734 prot_Q792D1 [cytoplasm] -> 0.0001 Pooled cholesterol ester [extracellular] + 0.0001 Lysophosphatidylcholine pool, average acyl composition [extracellular] | several | - | Lcat | -
Lipase, extracellular | H2O [extracellular] + Monoacylglycerol 2 [extracellular] + 23.7931 prot_P27656 [cytoplasm] -> R Total 2 Position [extracellular] + Glycerol [extracellular] + H+ [extracellular] | several | - | Lipc | -
Uptake of Vaccenic Acid | ATP [cytoplasm] + CoA [cytoplasm] + 9.46053 prot_Q3TN26 [cytoplasm] + Vaccenic Acid [extracellular] -> AMP [cytoplasm] + 11-Octadecenoyl Coenzyme A [cytoplasm] + Diphosphate [cytoplasm] | several | - | Slc27a1 | -
Uptake of Vaccenic Acid | ATP [cytoplasm] + CoA [cytoplasm] + 5.5421 prot_O35488 [cytoplasm] + Vaccenic Acid [extracellular] -> AMP [cytoplasm] + 11-Octadecenoyl Coenzyme A [cytoplasm] + Diphosphate [cytoplasm] | several | - | Slc27a2 | -
Uptake of Vaccenic Acid | ATP [cytoplasm] + CoA [cytoplasm] + 8.78089 prot_O88561 [cytoplasm] + Vaccenic Acid [extracellular] -> AMP [cytoplasm] + 11-Octadecenoyl Coenzyme A [cytoplasm] + Diphosphate [cytoplasm] | several | - | Slc27a3 | -
Uptake of Vaccenic Acid | ATP [cytoplasm] + CoA [cytoplasm] + 0.43945 prot_Q91VE0 [cytoplasm] + Vaccenic Acid [extracellular] -> AMP [cytoplasm] + 11-Octadecenoyl Coenzyme A [cytoplasm] + Diphosphate [cytoplasm] | several | - | Slc27a4 | -
Uptake of Vaccenic Acid | ATP [cytoplasm] + CoA [cytoplasm] + 91.7931 prot_Q4LDG0 [cytoplasm] + Vaccenic Acid [extracellular] -> AMP [cytoplasm] + 11-Octadecenoyl Coenzyme A [cytoplasm] + Diphosphate [cytoplasm] | several | - | Slc27a5 | -
Uptake of Vaccenic Acid | ATP [cytoplasm] + CoA [cytoplasm] + 0.357906 prot_E9Q9W4 [cytoplasm] + Vaccenic Acid [extracellular] -> AMP [cytoplasm] + 11-Octadecenoyl Coenzyme A [cytoplasm] + Diphosphate [cytoplasm] | several | - | Slc27a6 | -
Long-Chain-Fatty-Acid- Coenzyme A Ligase | ATP [mitochondrion] + CoA [mitochondrion] + Hexadecenoate (N-C16:1) [mitochondrion] + 1.50764 prot_Q9QUJ7 [cytoplasm] -> AMP [mitochondrion] + Palmitoleyl Coenzyme A [mitochondrion] + Diphosphate [mitochondrion] | several | - | Acsl4 | -
Long-Chain-Fatty-Acid- Coenzyme A Ligase | ATP [mitochondrion] + CoA [mitochondrion] + Hexadecenoate (N-C16:1) [mitochondrion] + 14.3669 prot_D3Z4I4 [cytoplasm] -> AMP [mitochondrion] + Palmitoleyl Coenzyme A [mitochondrion] + Diphosphate [mitochondrion] | several | - | Acsl3 | -
Long-Chain-Fatty-Acid- Coenzyme A Ligase | ATP [mitochondrion] + CoA [mitochondrion] + Hexadecenoate (N-C16:1) [mitochondrion] + 0.00151309 prot_A0A1B0GRS8 [cytoplasm] -> AMP [mitochondrion] + Palmitoleyl Coenzyme A [mitochondrion] + Diphosphate [mitochondrion] | several | - | Acsl1 | -
Long-Chain-Fatty-Acid- Coenzyme A Ligase | ATP [mitochondrion] + CoA [mitochondrion] + Hexadecenoate (N-C16:1) [mitochondrion] + 2457.99 prot_A0A286YCF3 [cytoplasm] -> AMP [mitochondrion] + Palmitoleyl Coenzyme A [mitochondrion] + Diphosphate [mitochondrion] | several | - | Acsl5 | -
Long-Chain-Fatty-Acid- Coenzyme A Ligase | ATP [mitochondrion] + CoA [mitochondrion] + Hexadecenoate (N-C16:1) [mitochondrion] + 9.34967 prot_B1ARG5 [cytoplasm] -> AMP [mitochondrion] + Palmitoleyl Coenzyme A [mitochondrion] + Diphosphate [mitochondrion] | several | - | Acsl6 | -
Long-Chain-Fatty-Acid- Coenzyme A Ligase | ATP [endoplasmic_reticulum] + CoA [endoplasmic_reticulum] + Alpha-Linolenate [endoplasmic_reticulum] + 2.96676 prot_O35488 [cytoplasm] -> AMP [endoplasmic_reticulum] + Alpha-Linolenoyl Coenzyme A [endoplasmic_reticulum] + Diphosphate [endoplasmic_reticulum] | several | - | Slc27a2 | -
Long-Chain-Fatty-Acid- Coenzyme A Ligase | ATP [endoplasmic_reticulum] + CoA [endoplasmic_reticulum] + Alpha-Linolenate [endoplasmic_reticulum] + 1.50764 prot_Q9QUJ7 [cytoplasm] -> AMP [endoplasmic_reticulum] + Alpha-Linolenoyl Coenzyme A [endoplasmic_reticulum] + Diphosphate [endoplasmic_reticulum] | several | - | Acsl4 | -
Long-Chain-Fatty-Acid- Coenzyme A Ligase | ATP [endoplasmic_reticulum] + CoA [endoplasmic_reticulum] + Alpha-Linolenate [endoplasmic_reticulum] + 3.5838 prot_D3Z4I4 [cytoplasm] -> AMP [endoplasmic_reticulum] + Alpha-Linolenoyl Coenzyme A [endoplasmic_reticulum] + Diphosphate [endoplasmic_reticulum] | several | - | Acsl3 | -
Long-Chain-Fatty-Acid- Coenzyme A Ligase | ATP [endoplasmic_reticulum] + CoA [endoplasmic_reticulum] + Alpha-Linolenate [endoplasmic_reticulum] + 0.00151309 prot_A0A1B0GRS8 [cytoplasm] -> AMP [endoplasmic_reticulum] + Alpha-Linolenoyl Coenzyme A [endoplasmic_reticulum] + Diphosphate [endoplasmic_reticulum] | several | - | Acsl1 | -
Long-Chain-Fatty-Acid- Coenzyme A Ligase | ATP [endoplasmic_reticulum] + CoA [endoplasmic_reticulum] + Alpha-Linolenate [endoplasmic_reticulum] + 1310.93 prot_A0A286YCF3 [cytoplasm] -> AMP [endoplasmic_reticulum] + Alpha-Linolenoyl Coenzyme A [endoplasmic_reticulum] + Diphosphate [endoplasmic_reticulum] | several | - | Acsl5 | -
Long-Chain-Fatty-Acid- Coenzyme A Ligase | ATP [endoplasmic_reticulum] + CoA [endoplasmic_reticulum] + Alpha-Linolenate [endoplasmic_reticulum] + 1.93183 prot_B1ARG5 [cytoplasm] -> AMP [endoplasmic_reticulum] + Alpha-Linolenoyl Coenzyme A [endoplasmic_reticulum] + Diphosphate [endoplasmic_reticulum] | several | - | Acsl6 | -
Long-Chain-Fatty-Acid- Coenzyme A Ligase | ATP [endoplasmic_reticulum] + CoA [endoplasmic_reticulum] + 5.5421 prot_O35488 [cytoplasm] + Timnodonic Acid C20:5, N-3 [endoplasmic_reticulum] -> AMP [endoplasmic_reticulum] + Diphosphate [endoplasmic_reticulum] + Eicosa-5,8,11,14,17-All-Cis-Pentaenoyl Coenzyme A [endoplasmic_reticulum] | several | - | Slc27a2 | -
Long-Chain-Fatty-Acid- Coenzyme A Ligase | ATP [endoplasmic_reticulum] + CoA [endoplasmic_reticulum] + 1.50764 prot_Q9QUJ7 [cytoplasm] + Timnodonic Acid C20:5, N-3 [endoplasmic_reticulum] -> AMP [endoplasmic_reticulum] + Diphosphate [endoplasmic_reticulum] + Eicosa-5,8,11,14,17-All-Cis-Pentaenoyl Coenzyme A [endoplasmic_reticulum] | several | - | Acsl4 | -
Long-Chain-Fatty-Acid- Coenzyme A Ligase | ATP [endoplasmic_reticulum] + CoA [endoplasmic_reticulum] + 14.3669 prot_D3Z4I4 [cytoplasm] + Timnodonic Acid C20:5, N-3 [endoplasmic_reticulum] -> AMP [endoplasmic_reticulum] + Diphosphate [endoplasmic_reticulum] + Eicosa-5,8,11,14,17-All-Cis-Pentaenoyl Coenzyme A [endoplasmic_reticulum] | several | - | Acsl3 | -
Long-Chain-Fatty-Acid- Coenzyme A Ligase | ATP [endoplasmic_reticulum] + CoA [endoplasmic_reticulum] + 0.00151309 prot_A0A1B0GRS8 [cytoplasm] + Timnodonic Acid C20:5, N-3 [endoplasmic_reticulum] -> AMP [endoplasmic_reticulum] + Diphosphate [endoplasmic_reticulum] + Eicosa-5,8,11,14,17-All-Cis-Pentaenoyl Coenzyme A [endoplasmic_reticulum] | several | - | Acsl1 | -
Long-Chain-Fatty-Acid- Coenzyme A Ligase | ATP [endoplasmic_reticulum] + CoA [endoplasmic_reticulum] + 2457.99 prot_A0A286YCF3 [cytoplasm] + Timnodonic Acid C20:5, N-3 [endoplasmic_reticulum] -> AMP [endoplasmic_reticulum] + Diphosphate [endoplasmic_reticulum] + Eicosa-5,8,11,14,17-All-Cis-Pentaenoyl Coenzyme A [endoplasmic_reticulum] | several | - | Acsl5 | -
Long-Chain-Fatty-Acid- Coenzyme A Ligase | ATP [endoplasmic_reticulum] + CoA [endoplasmic_reticulum] + 9.34967 prot_B1ARG5 [cytoplasm] + Timnodonic Acid C20:5, N-3 [endoplasmic_reticulum] -> AMP [endoplasmic_reticulum] + Diphosphate [endoplasmic_reticulum] + Eicosa-5,8,11,14,17-All-Cis-Pentaenoyl Coenzyme A [endoplasmic_reticulum] | several | - | Acsl6 | -
Long-Chain-Fatty-Acid- Coenzyme A Ligase | ATP [endoplasmic_reticulum] + CoA [endoplasmic_reticulum] + 1.12901 prot_O35488 [cytoplasm] + 6Z,9Z,12Z,15Z,18Z,21Z-Tetracosahexaenoic Acid [endoplasmic_reticulum] -> AMP [endoplasmic_reticulum] + Diphosphate [endoplasmic_reticulum] + Tetracosa-6,9,12,15,18,21-All-Cis-Hexaenoyl Coenzyme A [endoplasmic_reticulum] | several | - | Slc27a2 | -
Long-Chain-Fatty-Acid- Coenzyme A Ligase | ATP [endoplasmic_reticulum] + CoA [endoplasmic_reticulum] + 0.771755 prot_Q9QUJ7 [cytoplasm] + 6Z,9Z,12Z,15Z,18Z,21Z-Tetracosahexaenoic Acid [endoplasmic_reticulum] -> AMP [endoplasmic_reticulum] + Diphosphate [endoplasmic_reticulum] + Tetracosa-6,9,12,15,18,21-All-Cis-Hexaenoyl Coenzyme A [endoplasmic_reticulum] | several | - | Acsl4 | -
Long-Chain-Fatty-Acid- Coenzyme A Ligase | ATP [endoplasmic_reticulum] + CoA [endoplasmic_reticulum] + 2.0184 prot_D3Z4I4 [cytoplasm] + 6Z,9Z,12Z,15Z,18Z,21Z-Tetracosahexaenoic Acid [endoplasmic_reticulum] -> AMP [endoplasmic_reticulum] + Diphosphate [endoplasmic_reticulum] + Tetracosa-6,9,12,15,18,21-All-Cis-Hexaenoyl Coenzyme A [endoplasmic_reticulum] | several | - | Acsl3 | -
Long-Chain-Fatty-Acid- Coenzyme A Ligase | ATP [endoplasmic_reticulum] + CoA [endoplasmic_reticulum] + 0.000636476 prot_A0A1B0GRS8 [cytoplasm] + 6Z,9Z,12Z,15Z,18Z,21Z-Tetracosahexaenoic Acid [endoplasmic_reticulum] -> AMP [endoplasmic_reticulum] + Diphosphate [endoplasmic_reticulum] + Tetracosa-6,9,12,15,18,21-All-Cis-Hexaenoyl Coenzyme A [endoplasmic_reticulum] | several | - | Acsl1 | -
Long-Chain-Fatty-Acid- Coenzyme A Ligase | ATP [endoplasmic_reticulum] + CoA [endoplasmic_reticulum] + 1966.39 prot_A0A286YCF3 [cytoplasm] + 6Z,9Z,12Z,15Z,18Z,21Z-Tetracosahexaenoic Acid [endoplasmic_reticulum] -> AMP [endoplasmic_reticulum] + Diphosphate [endoplasmic_reticulum] + Tetracosa-6,9,12,15,18,21-All-Cis-Hexaenoyl Coenzyme A [endoplasmic_reticulum] | several | - | Acsl5 | -
Long-Chain-Fatty-Acid- Coenzyme A Ligase | ATP [endoplasmic_reticulum] + CoA [endoplasmic_reticulum] + 1.07739 prot_B1ARG5 [cytoplasm] + 6Z,9Z,12Z,15Z,18Z,21Z-Tetracosahexaenoic Acid [endoplasmic_reticulum] -> AMP [endoplasmic_reticulum] + Diphosphate [endoplasmic_reticulum] + Tetracosa-6,9,12,15,18,21-All-Cis-Hexaenoyl Coenzyme A [endoplasmic_reticulum] | several | - | Acsl6 | -
Acyl Coenzyme A Oxidase | Oxygen [peroxisome] + 1.31516 prot_A0A0J9YVH1 [cytoplasm] + Tetracosa-6,9,12,15,18-All-Cis-Pentaenoyl Coenzyme A [peroxisome] -> Trans-2-All-Cis-6,9,12,15,18-Tetracosahexaenoyl Coenzyme A [peroxisome] + Hydrogen Peroxide [peroxisome] | several | - | Acox3 | -
Enoyl Coenzyme A Hydratase | Trans-2-All-Cis-6,9,12,15,18-Tetracosahexaenoyl Coenzyme A [peroxisome] + H2O [peroxisome] + 0.95741 prot_Q9R0Z4 [cytoplasm] -> 3(S)-Hydroxy-Tetracosa-6,9,12,15,18-All-Cis-Pentaenoyl Coenzyme A [peroxisome] | several | - | Ehhadh | -
3-Hydroxyacyl Coenzyme A Dehydrogenase | 3(S)-Hydroxy-Tetracosa-6,9,12,15,18-All-Cis-Pentaenoyl Coenzyme A [peroxisome] + NAD+ [peroxisome] + 0.112645 prot_P51660 [cytoplasm] -> 3-Oxo-All-Cis-6,9,12,15,18-Tetracosapentaenoyl Coenzyme A [peroxisome] + H+ [peroxisome] + NADH [peroxisome] | several | - | Hsd17b4 | -
3-Hydroxyacyl Coenzyme A Dehydrogenase (reversible) | 3-Oxo-All-Cis-6,9,12,15,18-Tetracosapentaenoyl Coenzyme A [peroxisome] + H+ [peroxisome] + NADH [peroxisome] + 0.112645 prot_P51660 [cytoplasm] -> 3(S)-Hydroxy-Tetracosa-6,9,12,15,18-All-Cis-Pentaenoyl Coenzyme A [peroxisome] + NAD+ [peroxisome] | several | - | Hsd17b4 | -
3-Hydroxyacyl Coenzyme A Dehydrogenase | 3(S)-Hydroxy-Tetracosa-6,9,12,15,18-All-Cis-Pentaenoyl Coenzyme A [peroxisome] + NAD+ [peroxisome] + 0.137958 prot_Q9R0Z4 [cytoplasm] -> 3-Oxo-All-Cis-6,9,12,15,18-Tetracosapentaenoyl Coenzyme A [peroxisome] + H+ [peroxisome] + NADH [peroxisome] | several | - | Ehhadh | -
3-Hydroxyacyl Coenzyme A Dehydrogenase (reversible) | 3-Oxo-All-Cis-6,9,12,15,18-Tetracosapentaenoyl Coenzyme A [peroxisome] + H+ [peroxisome] + NADH [peroxisome] + 0.0454238 prot_Q9R0Z4 [cytoplasm] -> 3(S)-Hydroxy-Tetracosa-6,9,12,15,18-All-Cis-Pentaenoyl Coenzyme A [peroxisome] + NAD+ [peroxisome] | several | - | Ehhadh | -
Enoyl Coenzyme A Hydratase (reversible) | 3(S)-Hydroxy-Tetracosa-6,9,12,15,18-All-Cis-Pentaenoyl Coenzyme A [peroxisome] + 0.95741 prot_Q9R0Z4 [cytoplasm] -> Trans-2-All-Cis-6,9,12,15,18-Tetracosahexaenoyl Coenzyme A [peroxisome] + H2O [peroxisome] | several | - | Ehhadh | -
Acyl Coenzyme A Oxidase | Oxygen [peroxisome] + 1.83782 prot_E9Q5T5 [cytoplasm] + Tetracosa-6,9,12,15,18-All-Cis-Pentaenoyl Coenzyme A [peroxisome] -> Trans-2-All-Cis-6,9,12,15,18-Tetracosahexaenoyl Coenzyme A [peroxisome] + Hydrogen Peroxide [peroxisome] | several | - | Acox2 | -
Acyl Coenzyme A Oxidase | Oxygen [peroxisome] + 5.60607 prot_A2A848 [cytoplasm] + Tetracosa-6,9,12,15,18-All-Cis-Pentaenoyl Coenzyme A [peroxisome] -> Trans-2-All-Cis-6,9,12,15,18-Tetracosahexaenoyl Coenzyme A [peroxisome] + Hydrogen Peroxide [peroxisome] | several | - | Acox1 | -
Long-Chain-Fatty-Acid- Coenzyme A Ligase | ATP [endoplasmic_reticulum] + CoA [endoplasmic_reticulum] + 1.71521 prot_O35488 [cytoplasm] + 6Z,9Z,12Z,15Z,18Z-Tetracosapentaenoic Acid [endoplasmic_reticulum] -> AMP [endoplasmic_reticulum] + Diphosphate [endoplasmic_reticulum] + Tetracosa-6,9,12,15,18-All-Cis-Pentaenoyl Coenzyme A [endoplasmic_reticulum] | several | - | Slc27a2 | -
Long-Chain-Fatty-Acid- Coenzyme A Ligase | ATP [endoplasmic_reticulum] + CoA [endoplasmic_reticulum] + 1.13345 prot_Q9QUJ7 [cytoplasm] + 6Z,9Z,12Z,15Z,18Z-Tetracosapentaenoic Acid [endoplasmic_reticulum] -> AMP [endoplasmic_reticulum] + Diphosphate [endoplasmic_reticulum] + Tetracosa-6,9,12,15,18-All-Cis-Pentaenoyl Coenzyme A [endoplasmic_reticulum] | several | - | Acsl4 | -
Long-Chain-Fatty-Acid- Coenzyme A Ligase | ATP [endoplasmic_reticulum] + CoA [endoplasmic_reticulum] + 2.42531 prot_D3Z4I4 [cytoplasm] + 6Z,9Z,12Z,15Z,18Z-Tetracosapentaenoic Acid [endoplasmic_reticulum] -> AMP [endoplasmic_reticulum] + Diphosphate [endoplasmic_reticulum] + Tetracosa-6,9,12,15,18-All-Cis-Pentaenoyl Coenzyme A [endoplasmic_reticulum] | several | - | Acsl3 | -
Long-Chain-Fatty-Acid- Coenzyme A Ligase | ATP [endoplasmic_reticulum] + CoA [endoplasmic_reticulum] + 0.000980181 prot_A0A1B0GRS8 [cytoplasm] + 6Z,9Z,12Z,15Z,18Z-Tetracosapentaenoic Acid [endoplasmic_reticulum] -> AMP [endoplasmic_reticulum] + Diphosphate [endoplasmic_reticulum] + Tetracosa-6,9,12,15,18-All-Cis-Pentaenoyl Coenzyme A [endoplasmic_reticulum] | several | - | Acsl1 | -
Long-Chain-Fatty-Acid- Coenzyme A Ligase | ATP [endoplasmic_reticulum] + CoA [endoplasmic_reticulum] + 2184.88 prot_A0A286YCF3 [cytoplasm] + 6Z,9Z,12Z,15Z,18Z-Tetracosapentaenoic Acid [endoplasmic_reticulum] -> AMP [endoplasmic_reticulum] + Diphosphate [endoplasmic_reticulum] + Tetracosa-6,9,12,15,18-All-Cis-Pentaenoyl Coenzyme A [endoplasmic_reticulum] | several | - | Acsl5 | -
Long-Chain-Fatty-Acid- Coenzyme A Ligase | ATP [endoplasmic_reticulum] + CoA [endoplasmic_reticulum] + 1.49355 prot_B1ARG5 [cytoplasm] + 6Z,9Z,12Z,15Z,18Z-Tetracosapentaenoic Acid [endoplasmic_reticulum] -> AMP [endoplasmic_reticulum] + Diphosphate [endoplasmic_reticulum] + Tetracosa-6,9,12,15,18-All-Cis-Pentaenoyl Coenzyme A [endoplasmic_reticulum] | several | - | Acsl6 | -
Activation of Succinate | ATP + CoA + 0.910841 prot_standard + Succinate -> AMP + Diphosphate + Succinyl Coenzyme A | cytoplasm | - | - | -
Hydrolysis of Fatty Acyl Coenzyme A (14:1) | H2O + 0.93196 prot_A0A1Y7VMZ4 + Tetradecenoyl Coenzyme A (N-C14:1) -> CoA + H+ + 9E-Tetradecenoic Acid (N-C14:1) | cytoplasm | - | Acot3 | -
Palmitoyl-CoA hydrolase Fatty acid elongation in mitochondria EC:3.1.2.22 EC:3.1.2.2 | Arachidonate [peroxisome] + CoA [peroxisome] + H+ [peroxisome] + 179.889 prot_G8DXH6 [cytoplasm] -> Arachidonoyl Coenzyme A [peroxisome] + H2O [peroxisome] | several | - | Acot7 | -
Palmitoyl-CoA hydrolase Fatty acid elongation in mitochondria EC:3.1.2.22 EC:3.1.2.2 | Arachidonate [peroxisome] + CoA [peroxisome] + H+ [peroxisome] + 0.154952 prot_Q6P2K2 [cytoplasm] -> Arachidonoyl Coenzyme A [peroxisome] + H2O [peroxisome] | several | - | Acot2 | -
Palmitoyl-CoA hydrolase Fatty acid elongation in mitochondria EC:3.1.2.22 EC:3.1.2.2 | Arachidonate [peroxisome] + CoA [peroxisome] + H+ [peroxisome] + 0.477411 prot_B1B0P8 [cytoplasm] -> Arachidonoyl Coenzyme A [peroxisome] + H2O [peroxisome] | several | - | Ppt1 | -
Palmitoyl-CoA hydrolase Fatty acid elongation in mitochondria EC:3.1.2.22 EC:3.1.2.2 | Arachidonate [peroxisome] + CoA [peroxisome] + H+ [peroxisome] + 3.55138 prot_A0A1Y7VK62 [cytoplasm] -> Arachidonoyl Coenzyme A [peroxisome] + H2O [peroxisome] | several | - | Acot4 | -
Palmitoyl-CoA hydrolase Fatty acid elongation in mitochondria EC:3.1.2.22 EC:3.1.2.2 | Arachidonate [peroxisome] + CoA [peroxisome] + H+ [peroxisome] + 0.374298 prot_A0A1Y7VMZ4 [cytoplasm] -> Arachidonoyl Coenzyme A [peroxisome] + H2O [peroxisome] | several | - | Acot3 | -
Palmitoyl-CoA hydrolase Fatty acid elongation in mitochondria EC:3.1.2.22 EC:3.1.2.2 | Arachidonate [peroxisome] + CoA [peroxisome] + H+ [peroxisome] + 0.213643 prot_G5E8W7 [cytoplasm] -> Arachidonoyl Coenzyme A [peroxisome] + H2O [peroxisome] | several | - | Ppt2 | -
Palmitate:CoA ligase (AMP-forming) Fatty acid metabolism EC:6.2.1.3 | ATP [endoplasmic_reticulum] + CoA [endoplasmic_reticulum] + Hexadecanoate (N-C16:0) [endoplasmic_reticulum] + 1.50764 prot_Q9QUJ7 [cytoplasm] -> AMP [endoplasmic_reticulum] + Palmitoyl Coenzyme A (N-C16:0 Coenzyme A) [endoplasmic_reticulum] + Diphosphate [endoplasmic_reticulum] | several | 6.2.1.3 | Acsl4 | -
Palmitoyl-CoA:L-carnitine O-palmitoyltransferase Fatty acid metabolism EC:2.3.1.21 | L-Carnitine [endoplasmic_reticulum] + Palmitoyl Coenzyme A (N-C16:0 Coenzyme A) [endoplasmic_reticulum] + 0.0132414 prot_A2A8E7 [cytoplasm] + 0.0469575 prot_A8ASF5 [cytoplasm] -> CoA [endoplasmic_reticulum] + L-Palmitoylcarnitine [endoplasmic_reticulum] | several | 2.3.1.21 | Cpt1a and Cpt2 | -
Palmitoyl-CoA:L-carnitine O-palmitoyltransferase Fatty acid metabolism EC:2.3.1.21 (reversible) | CoA [endoplasmic_reticulum] + L-Palmitoylcarnitine [endoplasmic_reticulum] + 0.0132414 prot_A2A8E7 [cytoplasm] + 0.0469575 prot_A8ASF5 [cytoplasm] -> L-Carnitine [endoplasmic_reticulum] + Palmitoyl Coenzyme A (N-C16:0 Coenzyme A) [endoplasmic_reticulum] | several | 2.3.1.21 | Cpt1a and Cpt2 | -
Carnitine O-acetyltransferase, endolasmic reticulum | Acetyl Coenzyme A [endoplasmic_reticulum] + L-Carnitine [endoplasmic_reticulum] + 0.195369 prot_H7BX88 [cytoplasm] -> O-Acetylcarnitine [endoplasmic_reticulum] + CoA [endoplasmic_reticulum] | several | 2.3.1.7 | Crat | -
Carnitine O-acetyltransferase, endolasmic reticulum (reversible) | O-Acetylcarnitine [endoplasmic_reticulum] + CoA [endoplasmic_reticulum] + 0.195369 prot_H7BX88 [cytoplasm] -> Acetyl Coenzyme A [endoplasmic_reticulum] + L-Carnitine [endoplasmic_reticulum] | several | 2.3.1.7 | Crat | -
Palmitoyl-CoA:L-carnitine O-palmitoyltransferase Fatty acid metabolism EC:2.3.1.21 | L-Carnitine [endoplasmic_reticulum] + Linoleic Coenzyme A [endoplasmic_reticulum] + 0.0132414 prot_A2A8E7 [cytoplasm] + 0.0469575 prot_A8ASF5 [cytoplasm] -> CoA [endoplasmic_reticulum] + Linoleyl Carnitine [endoplasmic_reticulum] | several | - | Cpt1a and Cpt2 | -
Palmitoyl-CoA:L-carnitine O-palmitoyltransferase Fatty acid metabolism EC:2.3.1.21 | Arachidonoyl Coenzyme A [endoplasmic_reticulum] + L-Carnitine [endoplasmic_reticulum] + 0.0132414 prot_A2A8E7 [cytoplasm] + 0.0469575 prot_A8ASF5 [cytoplasm] -> C20:4 Carnitine [endoplasmic_reticulum] + CoA [endoplasmic_reticulum] | several | - | Cpt1a and Cpt2 | -
Palmitoyl-CoA:L-carnitine O-palmitoyltransferase Fatty acid metabolism EC:2.3.1.21 (reversible) | C20:4 Carnitine [endoplasmic_reticulum] + CoA [endoplasmic_reticulum] + 0.0132414 prot_A2A8E7 [cytoplasm] + 0.0469575 prot_A8ASF5 [cytoplasm] -> Arachidonoyl Coenzyme A [endoplasmic_reticulum] + L-Carnitine [endoplasmic_reticulum] | several | - | Cpt1a and Cpt2 | -
Palmitoyl-CoA:L-carnitine O-palmitoyltransferase Fatty acid metabolism EC:2.3.1.21 | L-Carnitine [endoplasmic_reticulum] + Palmitoleyl Coenzyme A [endoplasmic_reticulum] + 0.0132414 prot_A2A8E7 [cytoplasm] + 0.0469575 prot_A8ASF5 [cytoplasm] -> CoA [endoplasmic_reticulum] + Palmitoleoyl-Carnitine [endoplasmic_reticulum] | several | - | Cpt1a and Cpt2 | -
Palmitate:CoA ligase (AMP-forming) Fatty acid metabolism EC:6.2.1.3 | ATP [endoplasmic_reticulum] + CoA [endoplasmic_reticulum] + Hexadecanoate (N-C16:0) [endoplasmic_reticulum] + 14.3669 prot_D3Z4I4 [cytoplasm] -> AMP [endoplasmic_reticulum] + Palmitoyl Coenzyme A (N-C16:0 Coenzyme A) [endoplasmic_reticulum] + Diphosphate [endoplasmic_reticulum] | several | 6.2.1.3 | Acsl3 | -
Palmitate:CoA ligase (AMP-forming) Fatty acid metabolism EC:6.2.1.3 | ATP [endoplasmic_reticulum] + CoA [endoplasmic_reticulum] + Hexadecanoate (N-C16:0) [endoplasmic_reticulum] + 12.4655 prot_Q2XU92 [cytoplasm] -> AMP [endoplasmic_reticulum] + Palmitoyl Coenzyme A (N-C16:0 Coenzyme A) [endoplasmic_reticulum] + Diphosphate [endoplasmic_reticulum] | several | 6.2.1.3 | Acsbg2 | -
Palmitate:CoA ligase (AMP-forming) Fatty acid metabolism EC:6.2.1.3 | ATP [endoplasmic_reticulum] + CoA [endoplasmic_reticulum] + Hexadecanoate (N-C16:0) [endoplasmic_reticulum] + 5.5421 prot_O35488 [cytoplasm] -> AMP [endoplasmic_reticulum] + Palmitoyl Coenzyme A (N-C16:0 Coenzyme A) [endoplasmic_reticulum] + Diphosphate [endoplasmic_reticulum] | several | 6.2.1.3 | Slc27a2 | -
Palmitate:CoA ligase (AMP-forming) Fatty acid metabolism EC:6.2.1.3 | ATP [endoplasmic_reticulum] + CoA [endoplasmic_reticulum] + Hexadecanoate (N-C16:0) [endoplasmic_reticulum] + 0.00151309 prot_A0A1B0GRS8 [cytoplasm] -> AMP [endoplasmic_reticulum] + Palmitoyl Coenzyme A (N-C16:0 Coenzyme A) [endoplasmic_reticulum] + Diphosphate [endoplasmic_reticulum] | several | 6.2.1.3 | Acsl1 | -
Palmitate:CoA ligase (AMP-forming) Fatty acid metabolism EC:6.2.1.3 | ATP [endoplasmic_reticulum] + CoA [endoplasmic_reticulum] + Hexadecanoate (N-C16:0) [endoplasmic_reticulum] + 9.34967 prot_B1ARG5 [cytoplasm] -> AMP [endoplasmic_reticulum] + Palmitoyl Coenzyme A (N-C16:0 Coenzyme A) [endoplasmic_reticulum] + Diphosphate [endoplasmic_reticulum] | several | 6.2.1.3 | Acsl6 | -
Palmitate:CoA ligase (AMP-forming) Fatty acid metabolism EC:6.2.1.3 | ATP [endoplasmic_reticulum] + CoA [endoplasmic_reticulum] + Hexadecanoate (N-C16:0) [endoplasmic_reticulum] + 2457.99 prot_A0A286YCF3 [cytoplasm] -> AMP [endoplasmic_reticulum] + Palmitoyl Coenzyme A (N-C16:0 Coenzyme A) [endoplasmic_reticulum] + Diphosphate [endoplasmic_reticulum] | several | 6.2.1.3 | Acsl5 | -
Palmitoyl Coenzyme A:L-Carnitine O-Palmitoyltransferase | Malonyl-Carnitin [peroxisome] + CoA [peroxisome] + 0.0132414 prot_A2A8E7 [cytoplasm] + 0.0469575 prot_A8ASF5 [cytoplasm] -> L-Carnitine [peroxisome] + H+ [peroxisome] + Malonyl Coenzyme A [peroxisome] | several | - | Cpt1a and Cpt2 | -
Malonyl-CoA Decarboxylase peroxisomal | H+ [peroxisome] + Malonyl Coenzyme A [peroxisome] + 0.22734 prot_Q9QXE6 [cytoplasm] -> Acetyl Coenzyme A [peroxisome] + CO2 [peroxisome] | several | 4.1.1.9 | Mlycd | -
(S)-3-Hydroxyhexadecanoyl Coenzyme A:NAD+ Oxidoreductase | 3S-Hydroxyhexadecanoyl Coenzyme A [mitochondrion] + NAD+ [mitochondrion] + 0.00168931 prot_Q61425 [cytoplasm] + 0.00405221 prot_Q8BMS1 [cytoplasm] + 0.00157104 prot_Q9R0Z4 [cytoplasm] -> 3-Oxopalmitoyl Coenzyme A [mitochondrion] + H+ [mitochondrion] + NADH [mitochondrion] | several | - | Hadha and Ehhadh and Hadh | -
Acetyl-CoA C-acyltransferase (C16:0) | 3-Oxopalmitoyl Coenzyme A [mitochondrion] + CoA [mitochondrion] + 0.16432 prot_A0A0G2JER1 [cytoplasm] + 1.53423 prot_Q3UKH3 [cytoplasm] -> Acetyl Coenzyme A [mitochondrion] + Myristoyl Coenzyme A [mitochondrion] | several | 2.3.1.155, 2.3.1.16, 2.3.1.9 | Acaa2 and Hadhb | -
Acetyl-CoA C-acyltransferase (C16:0) | 3-Oxopalmitoyl Coenzyme A [mitochondrion] + CoA [mitochondrion] + 0.00138272 prot_A0A0G2JER1 [cytoplasm] + 0.0135787 prot_Q8VCH0 [cytoplasm] -> Acetyl Coenzyme A [mitochondrion] + Myristoyl Coenzyme A [mitochondrion] | several | 2.3.1.155, 2.3.1.16, 2.3.1.9 | Hadhb and Acaa1b | -
EC:6.2.1.3 | ATP [endoplasmic_reticulum] + CoA [endoplasmic_reticulum] + Hexadecenoate (N-C16:1) [endoplasmic_reticulum] + 1.50764 prot_Q9QUJ7 [cytoplasm] -> AMP [endoplasmic_reticulum] + Trans-Hexadec-2-Enoyl Coenzyme A [endoplasmic_reticulum] + Diphosphate [endoplasmic_reticulum] | several | - | Acsl4 | -
EC:6.2.1.3 | ATP [endoplasmic_reticulum] + CoA [endoplasmic_reticulum] + Hexadecenoate (N-C16:1) [endoplasmic_reticulum] + 14.3669 prot_D3Z4I4 [cytoplasm] -> AMP [endoplasmic_reticulum] + Trans-Hexadec-2-Enoyl Coenzyme A [endoplasmic_reticulum] + Diphosphate [endoplasmic_reticulum] | several | - | Acsl3 | -
EC:6.2.1.3 | ATP [endoplasmic_reticulum] + CoA [endoplasmic_reticulum] + Hexadecenoate (N-C16:1) [endoplasmic_reticulum] + 8.96209 prot_Q2XU92 [cytoplasm] -> AMP [endoplasmic_reticulum] + Trans-Hexadec-2-Enoyl Coenzyme A [endoplasmic_reticulum] + Diphosphate [endoplasmic_reticulum] | several | - | Acsbg2 | -
EC:6.2.1.3 | ATP [endoplasmic_reticulum] + CoA [endoplasmic_reticulum] + Hexadecenoate (N-C16:1) [endoplasmic_reticulum] + 5.5421 prot_O35488 [cytoplasm] -> AMP [endoplasmic_reticulum] + Trans-Hexadec-2-Enoyl Coenzyme A [endoplasmic_reticulum] + Diphosphate [endoplasmic_reticulum] | several | - | Slc27a2 | -
EC:6.2.1.3 | ATP [endoplasmic_reticulum] + CoA [endoplasmic_reticulum] + Hexadecenoate (N-C16:1) [endoplasmic_reticulum] + 0.00151309 prot_A0A1B0GRS8 [cytoplasm] -> AMP [endoplasmic_reticulum] + Trans-Hexadec-2-Enoyl Coenzyme A [endoplasmic_reticulum] + Diphosphate [endoplasmic_reticulum] | several | - | Acsl1 | -
EC:6.2.1.3 | ATP [endoplasmic_reticulum] + CoA [endoplasmic_reticulum] + Hexadecenoate (N-C16:1) [endoplasmic_reticulum] + 9.34967 prot_B1ARG5 [cytoplasm] -> AMP [endoplasmic_reticulum] + Trans-Hexadec-2-Enoyl Coenzyme A [endoplasmic_reticulum] + Diphosphate [endoplasmic_reticulum] | several | - | Acsl6 | -
EC:6.2.1.3 | ATP [endoplasmic_reticulum] + CoA [endoplasmic_reticulum] + Hexadecenoate (N-C16:1) [endoplasmic_reticulum] + 2457.99 prot_A0A286YCF3 [cytoplasm] -> AMP [endoplasmic_reticulum] + Trans-Hexadec-2-Enoyl Coenzyme A [endoplasmic_reticulum] + Diphosphate [endoplasmic_reticulum] | several | - | Acsl5 | -
EC:6.2.1.3 | ATP [endoplasmic_reticulum] + CoA [endoplasmic_reticulum] + Octadecenoate (N-C18:1) [endoplasmic_reticulum] + 1.50764 prot_Q9QUJ7 [cytoplasm] -> AMP [endoplasmic_reticulum] + Octadecenoyl Coenzyme A (N-C18:1 Coenzyme A) [endoplasmic_reticulum] + Diphosphate [endoplasmic_reticulum] | several | - | Acsl4 | -
EC:6.2.1.3 | ATP [endoplasmic_reticulum] + CoA [endoplasmic_reticulum] + Octadecenoate (N-C18:1) [endoplasmic_reticulum] + 9.26058 prot_D3Z4I4 [cytoplasm] -> AMP [endoplasmic_reticulum] + Octadecenoyl Coenzyme A (N-C18:1 Coenzyme A) [endoplasmic_reticulum] + Diphosphate [endoplasmic_reticulum] | several | - | Acsl3 | -
EC:6.2.1.3 | ATP [endoplasmic_reticulum] + CoA [endoplasmic_reticulum] + Octadecenoate (N-C18:1) [endoplasmic_reticulum] + 8.65656 prot_Q2XU92 [cytoplasm] -> AMP [endoplasmic_reticulum] + Octadecenoyl Coenzyme A (N-C18:1 Coenzyme A) [endoplasmic_reticulum] + Diphosphate [endoplasmic_reticulum] | several | - | Acsbg2 | -
EC:6.2.1.3 | ATP [endoplasmic_reticulum] + CoA [endoplasmic_reticulum] + Octadecenoate (N-C18:1) [endoplasmic_reticulum] + 5.5421 prot_O35488 [cytoplasm] -> AMP [endoplasmic_reticulum] + Octadecenoyl Coenzyme A (N-C18:1 Coenzyme A) [endoplasmic_reticulum] + Diphosphate [endoplasmic_reticulum] | several | - | Slc27a2 | -
EC:6.2.1.3 | ATP [endoplasmic_reticulum] + CoA [endoplasmic_reticulum] + Octadecenoate (N-C18:1) [endoplasmic_reticulum] + 0.00151309 prot_A0A1B0GRS8 [cytoplasm] -> AMP [endoplasmic_reticulum] + Octadecenoyl Coenzyme A (N-C18:1 Coenzyme A) [endoplasmic_reticulum] + Diphosphate [endoplasmic_reticulum] | several | - | Acsl1 | -
EC:6.2.1.3 | ATP [endoplasmic_reticulum] + CoA [endoplasmic_reticulum] + Octadecenoate (N-C18:1) [endoplasmic_reticulum] + 9.34967 prot_B1ARG5 [cytoplasm] -> AMP [endoplasmic_reticulum] + Octadecenoyl Coenzyme A (N-C18:1 Coenzyme A) [endoplasmic_reticulum] + Diphosphate [endoplasmic_reticulum] | several | - | Acsl6 | -
EC:6.2.1.3 | ATP [endoplasmic_reticulum] + CoA [endoplasmic_reticulum] + Octadecenoate (N-C18:1) [endoplasmic_reticulum] + 1787.63 prot_A0A286YCF3 [cytoplasm] -> AMP [endoplasmic_reticulum] + Octadecenoyl Coenzyme A (N-C18:1 Coenzyme A) [endoplasmic_reticulum] + Diphosphate [endoplasmic_reticulum] | several | - | Acsl5 | -
EC:6.2.1.3 | ATP [endoplasmic_reticulum] + CoA [endoplasmic_reticulum] + Linoleate [endoplasmic_reticulum] + 1.50764 prot_Q9QUJ7 [cytoplasm] -> AMP [endoplasmic_reticulum] + Linoleic Coenzyme A [endoplasmic_reticulum] + Diphosphate [endoplasmic_reticulum] | several | 6.2.1.3 | Acsl4 | -
EC:6.2.1.3 | ATP [endoplasmic_reticulum] + CoA [endoplasmic_reticulum] + Linoleate [endoplasmic_reticulum] + 4.59794 prot_D3Z4I4 [cytoplasm] -> AMP [endoplasmic_reticulum] + Linoleic Coenzyme A [endoplasmic_reticulum] + Diphosphate [endoplasmic_reticulum] | several | 6.2.1.3 | Acsl3 | -
EC:6.2.1.3 | ATP [endoplasmic_reticulum] + CoA [endoplasmic_reticulum] + Linoleate [endoplasmic_reticulum] + 9.62297 prot_Q2XU92 [cytoplasm] -> AMP [endoplasmic_reticulum] + Linoleic Coenzyme A [endoplasmic_reticulum] + Diphosphate [endoplasmic_reticulum] | several | 6.2.1.3 | Acsbg2 | -
EC:6.2.1.3 | ATP [endoplasmic_reticulum] + CoA [endoplasmic_reticulum] + Linoleate [endoplasmic_reticulum] + 3.80287 prot_O35488 [cytoplasm] -> AMP [endoplasmic_reticulum] + Linoleic Coenzyme A [endoplasmic_reticulum] + Diphosphate [endoplasmic_reticulum] | several | 6.2.1.3 | Slc27a2 | -
EC:6.2.1.3 | ATP [endoplasmic_reticulum] + CoA [endoplasmic_reticulum] + Linoleate [endoplasmic_reticulum] + 0.00151309 prot_A0A1B0GRS8 [cytoplasm] -> AMP [endoplasmic_reticulum] + Linoleic Coenzyme A [endoplasmic_reticulum] + Diphosphate [endoplasmic_reticulum] | several | 6.2.1.3 | Acsl1 | -
EC:6.2.1.3 | ATP [endoplasmic_reticulum] + CoA [endoplasmic_reticulum] + Linoleate [endoplasmic_reticulum] + 2.32797 prot_B1ARG5 [cytoplasm] -> AMP [endoplasmic_reticulum] + Linoleic Coenzyme A [endoplasmic_reticulum] + Diphosphate [endoplasmic_reticulum] | several | 6.2.1.3 | Acsl6 | -
EC:6.2.1.3 | ATP [endoplasmic_reticulum] + CoA [endoplasmic_reticulum] + Linoleate [endoplasmic_reticulum] + 1404.56 prot_A0A286YCF3 [cytoplasm] -> AMP [endoplasmic_reticulum] + Linoleic Coenzyme A [endoplasmic_reticulum] + Diphosphate [endoplasmic_reticulum] | several | 6.2.1.3 | Acsl5 | -
EC:6.2.1.3 | ATP [endoplasmic_reticulum] + CoA [endoplasmic_reticulum] + Alpha-Linolenate [endoplasmic_reticulum] + 1.50764 prot_Q9QUJ7 [cytoplasm] -> AMP [endoplasmic_reticulum] + Gamma-Linolenoyl Coenzyme A [endoplasmic_reticulum] + Diphosphate [endoplasmic_reticulum] | several | - | Acsl4 | -
EC:6.2.1.3 | ATP [endoplasmic_reticulum] + CoA [endoplasmic_reticulum] + Alpha-Linolenate [endoplasmic_reticulum] + 3.5838 prot_D3Z4I4 [cytoplasm] -> AMP [endoplasmic_reticulum] + Gamma-Linolenoyl Coenzyme A [endoplasmic_reticulum] + Diphosphate [endoplasmic_reticulum] | several | - | Acsl3 | -
EC:6.2.1.3 | ATP [endoplasmic_reticulum] + CoA [endoplasmic_reticulum] + Alpha-Linolenate [endoplasmic_reticulum] + 8.77243 prot_Q2XU92 [cytoplasm] -> AMP [endoplasmic_reticulum] + Gamma-Linolenoyl Coenzyme A [endoplasmic_reticulum] + Diphosphate [endoplasmic_reticulum] | several | - | Acsbg2 | -
EC:6.2.1.3 | ATP [endoplasmic_reticulum] + CoA [endoplasmic_reticulum] + Alpha-Linolenate [endoplasmic_reticulum] + 2.96676 prot_O35488 [cytoplasm] -> AMP [endoplasmic_reticulum] + Gamma-Linolenoyl Coenzyme A [endoplasmic_reticulum] + Diphosphate [endoplasmic_reticulum] | several | - | Slc27a2 | -
EC:6.2.1.3 | ATP [endoplasmic_reticulum] + CoA [endoplasmic_reticulum] + Alpha-Linolenate [endoplasmic_reticulum] + 0.00151309 prot_A0A1B0GRS8 [cytoplasm] -> AMP [endoplasmic_reticulum] + Gamma-Linolenoyl Coenzyme A [endoplasmic_reticulum] + Diphosphate [endoplasmic_reticulum] | several | - | Acsl1 | -
EC:6.2.1.3 | ATP [endoplasmic_reticulum] + CoA [endoplasmic_reticulum] + Alpha-Linolenate [endoplasmic_reticulum] + 1.93183 prot_B1ARG5 [cytoplasm] -> AMP [endoplasmic_reticulum] + Gamma-Linolenoyl Coenzyme A [endoplasmic_reticulum] + Diphosphate [endoplasmic_reticulum] | several | - | Acsl6 | -
EC:6.2.1.3 | ATP [endoplasmic_reticulum] + CoA [endoplasmic_reticulum] + Alpha-Linolenate [endoplasmic_reticulum] + 1310.93 prot_A0A286YCF3 [cytoplasm] -> AMP [endoplasmic_reticulum] + Gamma-Linolenoyl Coenzyme A [endoplasmic_reticulum] + Diphosphate [endoplasmic_reticulum] | several | - | Acsl5 | -
EC:6.2.1.3 | ATP [endoplasmic_reticulum] + CoA [endoplasmic_reticulum] + Gamma-Linolenate [endoplasmic_reticulum] + 1.50764 prot_Q9QUJ7 [cytoplasm] -> AMP [endoplasmic_reticulum] + Gamma-Linolenoyl Coenzyme A [endoplasmic_reticulum] + Diphosphate [endoplasmic_reticulum] | several | - | Acsl4 | -
EC:6.2.1.3 | ATP [endoplasmic_reticulum] + CoA [endoplasmic_reticulum] + Gamma-Linolenate [endoplasmic_reticulum] + 2.74106 prot_D3Z4I4 [cytoplasm] -> AMP [endoplasmic_reticulum] + Gamma-Linolenoyl Coenzyme A [endoplasmic_reticulum] + Diphosphate [endoplasmic_reticulum] | several | - | Acsl3 | -
EC:6.2.1.3 | ATP [endoplasmic_reticulum] + CoA [endoplasmic_reticulum] + Gamma-Linolenate [endoplasmic_reticulum] + 7.15792 prot_Q2XU92 [cytoplasm] -> AMP [endoplasmic_reticulum] + Gamma-Linolenoyl Coenzyme A [endoplasmic_reticulum] + Diphosphate [endoplasmic_reticulum] | several | - | Acsbg2 | -
EC:6.2.1.3 | ATP [endoplasmic_reticulum] + CoA [endoplasmic_reticulum] + Gamma-Linolenate [endoplasmic_reticulum] + 2.38799 prot_O35488 [cytoplasm] -> AMP [endoplasmic_reticulum] + Gamma-Linolenoyl Coenzyme A [endoplasmic_reticulum] + Diphosphate [endoplasmic_reticulum] | several | - | Slc27a2 | -
EC:6.2.1.3 | ATP [endoplasmic_reticulum] + CoA [endoplasmic_reticulum] + Gamma-Linolenate [endoplasmic_reticulum] + 0.00151309 prot_A0A1B0GRS8 [cytoplasm] -> AMP [endoplasmic_reticulum] + Gamma-Linolenoyl Coenzyme A [endoplasmic_reticulum] + Diphosphate [endoplasmic_reticulum] | several | - | Acsl1 | -
EC:6.2.1.3 | ATP [endoplasmic_reticulum] + CoA [endoplasmic_reticulum] + Gamma-Linolenate [endoplasmic_reticulum] + 1.71075 prot_B1ARG5 [cytoplasm] -> AMP [endoplasmic_reticulum] + Gamma-Linolenoyl Coenzyme A [endoplasmic_reticulum] + Diphosphate [endoplasmic_reticulum] | several | - | Acsl6 | -
EC:6.2.1.3 | ATP [endoplasmic_reticulum] + CoA [endoplasmic_reticulum] + Gamma-Linolenate [endoplasmic_reticulum] + 1228.99 prot_A0A286YCF3 [cytoplasm] -> AMP [endoplasmic_reticulum] + Gamma-Linolenoyl Coenzyme A [endoplasmic_reticulum] + Diphosphate [endoplasmic_reticulum] | several | - | Acsl5 | -
EC:6.2.1.3 | Arachidonate [endoplasmic_reticulum] + ATP [endoplasmic_reticulum] + CoA [endoplasmic_reticulum] + 1.03026 prot_Q9QUJ7 [cytoplasm] -> AMP [endoplasmic_reticulum] + Arachidonoyl Coenzyme A [endoplasmic_reticulum] + Diphosphate [endoplasmic_reticulum] | several | 6.2.1.15 | Acsl4 | -
EC:6.2.1.3 | Arachidonate [endoplasmic_reticulum] + ATP [endoplasmic_reticulum] + CoA [endoplasmic_reticulum] + 2.11572 prot_D3Z4I4 [cytoplasm] -> AMP [endoplasmic_reticulum] + Arachidonoyl Coenzyme A [endoplasmic_reticulum] + Diphosphate [endoplasmic_reticulum] | several | 6.2.1.15 | Acsl3 | -
EC:6.2.1.3 | Arachidonate [endoplasmic_reticulum] + ATP [endoplasmic_reticulum] + CoA [endoplasmic_reticulum] + 6.28265 prot_Q2XU92 [cytoplasm] -> AMP [endoplasmic_reticulum] + Arachidonoyl Coenzyme A [endoplasmic_reticulum] + Diphosphate [endoplasmic_reticulum] | several | 6.2.1.15 | Acsbg2 | -
EC:6.2.1.3 | Arachidonate [endoplasmic_reticulum] + ATP [endoplasmic_reticulum] + CoA [endoplasmic_reticulum] + 1.50721 prot_O35488 [cytoplasm] -> AMP [endoplasmic_reticulum] + Arachidonoyl Coenzyme A [endoplasmic_reticulum] + Diphosphate [endoplasmic_reticulum] | several | 6.2.1.15 | Slc27a2 | -